Pathway: Glycerolipid metabolism - Halomonas sp. A020
KEGG pathway haaz00561
Organism: Halomonas sp. A020 (Prokaryotes > Bacteria > other Gammaproteobacteria > Halomonas)
Derived from the reference map by orthology, which does not show that the pathway is active here.
Class: Metabolism > Lipid metabolism

## Reactions
* 1-Acyl-sn-glycerol 3-phosphate => Phosphatidate. Phosphatidate + CoA <=> 1-Acyl-sn-glycerol 3-phosphate + Acyl-CoA (R02241, EC 2.3.1.51). Catalysed by 1-acyl-sn-glycerol-3-phosphate acyltransferase: lptA (HaloA020_13230).
* Glycerol => sn-Glycerol 3-phosphate. ATP + Glycerol <=> ADP + sn-Glycerol 3-phosphate (R00847, EC 2.7.1.30). Catalysed by glycerol kinase: glpK1 (HaloA020_31970).
* Acyl phosphate + sn-Glycerol 3-phosphate => 1-Acyl-sn-glycerol 3-phosphate. Acyl phosphate + sn-Glycerol 3-phosphate <=> 1-Acyl-sn-glycerol 3-phosphate + Orthophosphate (R12241, EC 2.3.1.275). Catalysed by acyl phosphate:glycerol-3-phosphate acyltransferase: HaloA020_02910.
* 1,2-Diacyl-sn-glycerol => Phosphatidate. ATP + 1,2-Diacyl-sn-glycerol <=> ADP + Phosphatidate (R02240, EC 2.7.1.107). Catalysed by diacylglycerol kinase (ATP): dgkA (HaloA020_05120).
* 1,2-Diacyl-sn-glycerol => 1,2-Diacyl-3-alpha-D-glucosyl-sn-glycerol. UDP-glucose + 1,2-Diacyl-sn-glycerol <=> UDP + 1,2-Diacyl-3-alpha-D-glucosyl-sn-glycerol (R10850, EC 2.4.1.337). Catalysed by 1,2-diacylglycerol 3-alpha-glucosyltransferase: HaloA020_00530, HaloA020_01670.
* D-Glyceraldehyde <=> D-Glycerate. D-Glyceraldehyde + NAD+ + H2O <=> D-Glycerate + NADH + H+ (R01752, EC 1.2.1.3). Catalysed by aldehyde dehydrogenase (NAD+): HaloA020_10980.
* D-Glycerate => 2-Phospho-D-glycerate. D-Glycerate + ATP <=> 2-Phospho-D-glycerate + ADP (R08572, EC 2.7.1.165). Catalysed by glycerate 2-kinase: HaloA020_05320.
* Glycerol <=> D-Glyceraldehyde. Glycerol + NADP+ <=> D-Glyceraldehyde + NADPH + H+ (R01041, EC 1.1.1.2). Catalysed by alcohol dehydrogenase (NADP+): HaloA020_01140.
* Acyl-[acyl-carrier protein] => Acyl phosphate. Acyl-[acyl-carrier protein] + Orthophosphate <=> Acyl phosphate + Acyl-carrier protein (R12240, EC 2.3.1.274). Catalysed by phosphate acyltransferase: plsX (HaloA020_33160).

## Other genes on the map
* HaloA020_15760
